Lactobacillus hominis DSM 23910 = CRBIP 24.179 (Tjmoutinho/Lactobacillus): Glycolysis / Gluconeogenesis
Organism: Lactobacillus hominis DSM 23910 = CRBIP 24.179
16 reactions and 24 genes.
The model file names no subsystems; reactions are grouped by the subsystem or pathway that their identifiers have in BiGG, VMH, KEGG or MetaCyc, so a group may be only a fragment of its pathway.

1. ATP:oxaloacetate carboxy-lyase (transphosphorylating;phosphoenolpyruvate-forming), EC 4.1.1.49
   ATP + Oxaloacetate -> ADP + CO2 + Phosphoenolpyruvate  (cytosol)
   Genes: 1423758_._3_._peg_._559

2. ATP:pyruvate 2-O-phosphotransferase, EC 2.7.1.40
   ATP + Pyruvate <-> ADP + Phosphoenolpyruvate + H+  (cytosol)
   Genes: 1423758_._3_._peg_._101

3. 2-phospho-D-glycerate hydro-lyase (phosphoenolpyruvate-forming), EC 4.2.1.11
   2-Phospho-D-glycerate <-> H2O + Phosphoenolpyruvate  (cytosol)
   Genes: 1423758_._3_._peg_._437 or 1423758_._3_._peg_._779

4. Salicin 6-phosphate glucohydrolase, EC 3.2.1.86
   H2O + Salicin-6P -> beta-D-Glucose 6-phosphate + Saligenin  (cytosol)
   Genes: (1423758_._3_._peg_._1246 or 1423758_._3_._peg_._1250 or 1423758_._3_._peg_._1254 or 1423758_._3_._peg_._1512 or 1423758_._3_._peg_._259 or 1423758_._3_._peg_._698) or (1423758_._3_._peg_._1246 or 1423758_._3_._peg_._1250 or 1423758_._3_._peg_._1254 or 1423758_._3_._peg_._1512 or 1423758_._3_._peg_._259 or 1423758_._3_._peg_._698)

5. beta-D-Glucose 6-phosphate ketol-isomerase, EC 5.3.1.9
   beta-D-Glucose 6-phosphate <-> D-fructose-6-phosphate  (cytosol)
   Genes: 1423758_._3_._peg_._388

6. alpha-D-Glucose 6-phosphate ketol-isomerase, EC 5.1.3.15, 5.3.1.9
   D-glucose-6-phosphate <-> beta-D-Glucose 6-phosphate  (cytosol)
   Genes: 1423758_._3_._peg_._388

7. D-Glyceraldehyde-3-phosphate:NAD+ oxidoreductase(phosphorylating), EC 1.2.1.12, 1.2.1.59
   NAD + Phosphate + Glyceraldehyde3-phosphate <-> NADH + H+ + 1,3-Bisphospho-D-glycerate  (cytosol)
   Genes: 1423758_._3_._peg_._440

8. ATP:3-phospho-D-glycerate 1-phosphotransferase, EC 2.7.2.3
   ATP + 3-Phosphoglycerate <-> ADP + 1,3-Bisphospho-D-glycerate  (cytosol)
   Genes: 1423758_._3_._peg_._439

9. (S)-Lactate:NAD+ oxidoreductase, EC 1.1.1.27
   NAD + L-Lactate <-> NADH + Pyruvate + H+  (cytosol)
   Genes: (1423758_._3_._peg_._1136 or 1423758_._3_._peg_._1312 or 1423758_._3_._peg_._1495) or (1423758_._3_._peg_._1136 or 1423758_._3_._peg_._1312 or 1423758_._3_._peg_._1495)

10. pyruvate:thiamin diphosphate acetaldehydetransferase (decarboxylating), EC 1.2.4.1, 2.2.1.6, 4.1.1.1
   Pyruvate + TPP + H+ -> CO2 + 2-Hydroxyethyl-ThPP  (cytosol)
   Genes: 1423758_._3_._peg_._399

11. D-glyceraldehyde-3-phosphate aldose-ketose-isomerase, EC 5.3.1.1
   Glyceraldehyde3-phosphate <-> Glycerone-phosphate  (cytosol)
   Genes: 1423758_._3_._peg_._438

12. Arbutin 6-phosphate glucohydrolase, EC 3.2.1.86
   H2O + Arbutin-6P -> Quinol + beta-D-Glucose 6-phosphate  (cytosol)
   Genes: (1423758_._3_._peg_._1246 or 1423758_._3_._peg_._1250 or 1423758_._3_._peg_._1254 or 1423758_._3_._peg_._1512 or 1423758_._3_._peg_._259 or 1423758_._3_._peg_._698) or (1423758_._3_._peg_._1246 or 1423758_._3_._peg_._1250 or 1423758_._3_._peg_._1254 or 1423758_._3_._peg_._1512 or 1423758_._3_._peg_._259 or 1423758_._3_._peg_._698)

13. 2-Phospho-D-glycerate 2,3-phosphomutase, EC 5.4.2.1, 5.4.2.11, 5.4.2.12
   2-Phospho-D-glycerate <-> 3-Phosphoglycerate  (cytosol)
   Genes: 1423758_._3_._peg_._1226 or 1423758_._3_._peg_._1381

14. Ethanol:NAD+ oxidoreductase, EC 1.1.1.1, 1.1.1.71
   NAD + Ethanol <-> NADH + H+ + Acetaldehyde  (cytosol)
   Genes: (1423758_._3_._peg_._662 or 1423758_._3_._peg_._962) or (1423758_._3_._peg_._662 or 1423758_._3_._peg_._962)

15. alpha-D-Glucose 1-phosphate 1,6-phosphomutase, EC 5.4.2.2, 5.4.2.5
   Glucose-1-phosphate <-> D-glucose-6-phosphate  (cytosol)
   Genes: 1423758_._3_._peg_._685

16. D-glucose 1-epimerase, EC 5.1.3.3
   D-Glucose <-> beta-D-Glucose  (cytosol)
   Genes: 1423758_._3_._peg_._1160